Fluorobenzoate degradation in Escherichia coli KTE84
Subsystem of AGORA2 Escherichia coli KTE84, a genome-scale metabolic model of Escherichia coli KTE84, version 2.01. It holds 3 reactions and 1 gene.

reaction | equation | compartment | EC | gene rule | PMID
3FCHDCOR: 3-fluorocyclohexadiene-cis,cis-1,2-diol-1-carboxylate:NAD+oxidoreductase (decarboxylating) | 3-Fluorocyclohexadiene-cis,cis-1,2-diol-1-carboxylate + NAD+ => 3-Fluorocatechol + CO2 + NADH | cytosol | - | WP_000347633.1 | -
4FCHDCOR: 4-fluorocyclohexadiene-cis,cis-1,2-diol-1-carboxylate:NAD+oxidoreductase (decarboxylating) | 4-Fluorocyclohexadiene-cis,cis-1,2-diol-1-carboxylate + NAD+ <=> 4-Fluorocatechol + CO2 + NADH | cytosol | - | WP_000347633.1 | -
5FCHDCOR: 5-Fluorocyclohexadiene-cis,cis-1,2-diol-1-carboxylate:NAD+oxidoreductase (decarboxylating) | 5-Fluorocyclohexadiene-cis,cis-1,2-diol-1-carboxylate + NAD+ <=> 4-Fluorocatechol + CO2 + NADH | cytosol | - | WP_000347633.1 | -